2775506928_genes (wtscott31/megasphaera-mjr8396c-gem): lipid IVA biosynthesis (P. putida)
Organism: Megasphaera sp. MJR8396C
6 reactions and 5 genes.

- UDP-N-acetylglucosamine + HMA → UDP-3-O-(beta-hydroxymyristoyl)-N-acetylglucosamine + ACP in the cytosol. (R)-3-Hydroxytetradecanoly-[acyl-carrier-protein]:UDP-N-acetyl-glucosamine 3-O-(3-hydroxytetradecanoyl)transferase (EC 2.3.1.129), encoded by 2776381783. KEGG R04567; MetaNetX MNXR105028.
- H2O + UDP-3-O-(beta-hydroxymyristoyl)-N-acetylglucosamine ⇌ Acetate + UDP-3-O-(beta-hydroxymyristoyl)-D-glucosamine in the cytosol. UDP-3-O-[(3R)-3-hydroxymyristoyl]-N-acetylglucosamine amidohydrolase (EC 3.5.1.108), encoded by 2776381785. KEGG R04587; MetaNetX MNXR105110.
- UDP-3-O-(beta-hydroxymyristoyl)-D-glucosamine + HMA → H+ + UDP-2,3-bis(3-hydroxytetradecanoyl)glucosamine + ACP in the cytosol. (3R)-3-hydroxymyristoyl-[acyl-carrier protein]:UDP-3-O-[(3R)-3-hydroxymyristoyl]-alpha-D-glucosamine N-acetyltransferase (EC 2.3.1.191), encoded by 2776382017. KEGG R04550; MetaNetX MNXR105007.
- H2O + UDP-2,3-bis(3-hydroxytetradecanoyl)glucosamine → 2 H+ + UMP + Lipid X in the cytosol. UDP-2,3-bis[(3R)-3-hydroxymyristoyl]-alpha-D-glucosamine 2,3-bis[(3R)-3-hydroxymyristoyl]-beta-D-glucosaminyl 1-phosphate phosphohydrolase (EC 3.6.1.54), no gene assigned. KEGG R04549; MetaNetX MNXR105170.
- UDP-2,3-bis(3-hydroxytetradecanoyl)glucosamine + Lipid X ⇌ UDP + Lipid A disaccharide in the cytosol. UDP-2,3-bis(3-hydroxytetradecanoyl)glucosamine:2,3-bis-(3-hydroxytetradecanoyl)-alpha-D-glucosaminyl-1-phosphate 2,3-bis(3-hydroxytetradecanoyl)-glucosaminyltransferase (EC 2.4.1.182), encoded by 2776381781. KEGG R04606; MetaNetX MNXR101119.
- ATP + Lipid A disaccharide → H+ + ADP + Lipid IV(A) in the cytosol. ATP:2,3,2',3'-tetrakis(3-hydroxytetradecanoyl)-D-glucosaminyl-beta-D-1,6-glucosaminyl-alpha-phosphate 4-O'-phosphotransferase (EC 2.7.1.130), encoded by 2776381778. KEGG R04657; MetaNetX MNXR104762.

Genes: 2776381785, 2776381781, 2776381778, 2776382017, 2776381783